AGORA2 Escherichia coli O104 H4 str 04 8351: Aminosugar metabolism
Organism: Escherichia coli O104 H4 str 04 8351
20 reactions and 35 genes.

1. Hexosaminidase, EC 3.2.1.52
   N,N-diacetylchitobiose + H2O <=> 2 N-acetyl-D-glucosamine  (cytosol)
   Genes: WP_000529331.1
   MetaNetX MNXR5635

2. UDPglucosamine 4-epimerase
   UDP-glucosamine <=> UDP-galactosamine  (cytosol)
   Genes: EUDG_RS18980 or WP_001265438.1 or EUDG_RS02920

3. Hexokinase (D-Glucosamine:ATP), EC 2.7.1.1, 2.7.1.8
   ATP + D-Glucosamine => ADP + D-Glucosamine 6-phosphate + H+  (cytosol)
   Genes: EUDG_RS18390 or WP_001208134.1
   Rhea 10951; KEGG R01961; MetaNetX MNXR100613

4. Glucosamine-6-Phosphate Deaminase, EC 3.5.99.6
   D-Glucosamine 6-phosphate + H2O => D-Fructose 6-phosphate + Ammonium  (cytosol)
   Genes: WP_001237072.1 or EUDG_RS03295
   Rhea 12175; KEGG R00765; MetaNetX MNXR99905

5. Glutamine-Fructose-6-Phosphate Transaminase, EC 2.6.1.16
   D-Fructose 6-phosphate + L-glutamine => D-Glucosamine 6-phosphate + L-glutamate  (cytosol)
   Genes: 1048265.3.3259.peg
   MetaNetX MNXR100107

6. Phosphoacetylglucosamine Mutase, EC 5.4.2.3
   N-acetyl-D-glucosamine 6-phosphate(2-) <=> N-Acetyl-D-glucosamine 1-phosphate  (cytosol)
   Genes: EUDG_RS06520 or WP_000816471.1 or WP_000090635.1
   MetaNetX MNXR95250

7. UDP-N-Acetylglucosamine Diphosphorylase, EC 2.7.7.23
   N-Acetyl-D-glucosamine 1-phosphate + H+ + UTP => Diphosphate + UDP-N-acetyl-alpha-D-glucosamine(2-)  (cytosol)
   Genes: 1048265.3.3260_5_4.peg
   MetaNetX MNXR105033

8. UDP-N-acetylglucosamine 2-epimerase, EC 5.1.3.14
   UDP-N-acetyl-alpha-D-glucosamine(2-) <=> UDP-N-acetyl-D-mannosamine  (cytosol)
   Genes: EUDG_RS09640 or EUDG_RS19005
   MetaNetX MNXR55976

9. UDP-N-acetyl-D-mannosamine oxidoreductase, EC 1.1.1.336
   H2O + 2 NAD+ + UDP-N-acetyl-D-mannosamine => 3 H+ + 2 NADH + UDP-N-acetyl-D-mannosaminouronate  (cytosol)
   Genes: WP_000006625.1 or EUDG_RS09635
   MetaNetX MNXR55975

10. UDP-N-acetyl-D-glucosamine 2-epimerase (Hydrolysis), EC 3.2.1.183, 5.1.3.14, 5.1.3.7
   H2O + UDP-N-acetyl-alpha-D-glucosamine(2-) <=> N-acetyl-D-mannosamine + H+ + UDP  (cytosol)
   Genes: EUDG_RS19005 or EUDG_RS09640
   KEGG R00414; MetaNetX MNXR105025

11. N-acetylneuraminate synthase, EC 2.5.1.56, 4.1.3.19
   N-acetyl-D-mannosamine + H2O + Phosphoenolpyruvate => N-acetylneuraminate + phosphate  (cytosol)
   Genes: WP_001034031.1 or EUDG_RS18995
   MetaNetX MNXR26433

12. N-Acetylneuraminate lyase, EC 4.1.3.3
   N-acetylneuraminate => N-acetyl-D-mannosamine + Pyruvate  (cytosol)
   Genes: (EUDG_RS12480 or WP_000224714.1) or (WP_000224714.1 or EUDG_RS12480)
   Rhea 23299; KEGG R01811; MetaNetX MNXR95296

13. N-Acetyl-D-Mannosamine Kinase, EC 2.7.1.60
   N-acetyl-D-mannosamine + ATP => N-acetyl-D-mannosamine 6-phosphate(2-) + ADP + H+  (cytosol)
   Genes: EUDG_RS12495 or WP_000209017.1
   Rhea 25256; KEGG R02705; MetaNetX MNXR95805

14. N-acetylmannosamine 6-phosphate epimerase, EC 5.1.3.9
   N-acetyl-D-mannosamine 6-phosphate(2-) <=> N-acetyl-D-glucosamine 6-phosphate(2-)  (cytosol)
   Genes: WP_000859648.1 or EUDG_RS06980 or EUDG_RS12490
   MetaNetX MNXR81674

15. N-Acetylglucosamine-6-Phosphate Deacetylase, EC 3.5.1.25
   N-acetyl-D-glucosamine 6-phosphate(2-) + H2O => Acetate + D-Glucosamine 6-phosphate  (cytosol)
   Genes: WP_001307408.1 or EUDG_RS03300 or WP_000271147.1
   Rhea 22939; KEGG R02059; MetaNetX MNXR95528

16. N-Acetyl-D-mannosamine 6-phosphate hydrolase
   N-acetyl-D-mannosamine + phosphate <=> N-acetyl-D-mannosamine 6-phosphate(2-) + H2O  (cytosol)
   Genes: WP_001299673.1

17. CMP Sialic Acid Synthase, EC 2.7.7.43
   N-acetylneuraminate + CTP => CMP-N-acetyl-beta-neuraminate(2-) + Diphosphate  (cytosol)
   Genes: EUDG_RS19000
   MetaNetX MNXR68555

18. UDP-N-Acetylglucosamine 4-Epimerase, EC 5.1.3.7
   UDP-N-acetyl-alpha-D-glucosamine(2-) <=> UDP-N-acetyl-D-galactosamine(2-)  (cytosol)
   Genes: EUDG_RS02920 or (EUDG_RS02920 or EUDG_RS18980 or WP_001265438.1)
   MetaNetX MNXR55978

19. UDP-N-acetylglucosamine acyltransferase, EC 2.3.1.129
   (R)-3-Hydroxytetradecanoyl-[acyl-carrier protein] + UDP-N-acetyl-alpha-D-glucosamine(2-) <=> acyl carrier protein + UDP-3-O-(3-hydroxytetradecanoyl)-N-acetylglucosamine  (cytosol)
   Genes: EUDG_RS05585 or WP_000565966.1
   MetaNetX MNXR38095

20. UDP-N-acetylglucosamine 1-carboxyvinyltransferase (EC 2.5.1.7)
   Phosphoenolpyruvate + UDP-N-acetyl-alpha-D-glucosamine(2-) <=> phosphate + UDP-N-acetyl-3-O-(1-carboxyvinyl)-D-glucosamine  (cytosol)
   Genes: EUDG_RS12635 or WP_000357259.1
   MetaNetX MNXR55980

Genes: EUDG_RS06520, WP_000816471.1, WP_000090635.1, WP_001034031.1, EUDG_RS18995, EUDG_RS12480, WP_000224714.1, WP_001307408.1, EUDG_RS03300, WP_000271147.1, WP_000529331.1, WP_000859648.1, EUDG_RS06980, EUDG_RS12490, EUDG_RS12495, WP_000209017.1, WP_001299673.1, EUDG_RS19000, EUDG_RS18980, WP_001265438.1, EUDG_RS02920, WP_001237072.1, EUDG_RS03295, 1048265.3.3259.peg, EUDG_RS18390, WP_001208134.1, WP_000006625.1, EUDG_RS09635, EUDG_RS09640, EUDG_RS19005, EUDG_RS05585, WP_000565966.1, EUDG_RS12635, WP_000357259.1, 1048265.3.3260_5_4.peg